AGORA2 Bacillus cereus m1550: Benzoate degradation
Organism: Bacillus cereus m1550
3 reactions and 3 genes.

1. 4-oxalocrotonate tautomerase, EC 5.3.2.6
   2-Hydroxymuconate ⇌ 4-Oxalocrotonate  (cytosol)
   Genes: BCERE0011_RS25870

2. 1,2-dihydrodihydroxybenzoate dehydrogenase, EC 1.3.1.25
   cis-1,2-dihydroxycyclohexa-3,5-diene-1-carboxylate + NAD+ → Catechol + CO2 + H+ + NADH  (cytosol)
   Genes: WP_001048430.1

3. 4-carboxymuconolactone decarboxylase, EC 4.1.1.44
   2-Carboxy-2,5-dihydro-5-oxofuran-2-acetate + H+ → 5-Oxo-4,5-dihydrofuran-2-acetate + CO2  (cytosol)
   Genes: WP_000536676.1

Genes: BCERE0011_RS25870, WP_001048430.1, WP_000536676.1